Pathway: One carbon pool by folate - Pseudomonas putida NBRC 14164
KEGG pathway ppun00670
Organism: Pseudomonas putida NBRC 14164 (Prokaryotes > Bacteria > other Gammaproteobacteria > Pseudomonas)
Projected from a reference pathway through KEGG orthologs, so not all of it need apply to this organism.
Class: Metabolism > Metabolism of cofactors and vitamins

Betaine biosynthesis, choline => betaine (module M00555, complete in this genome):
1. Choline => Betaine aldehyde. Choline + Acceptor <=> Betaine aldehyde + Reduced acceptor (R01025, EC 1.1.99.1). Catalysed by choline dehydrogenase: betA (PP4_31340), betA (PP4_36560), betA (PP4_51270).
2. Betaine aldehyde => Betaine. Betaine aldehyde + NAD+ + H2O <=> Betaine + NADH + 2 H+ (R02565, EC 1.2.1.8). Catalysed by betaine-aldehyde dehydrogenase: PP4_45650, betB (PP4_51260). Alternatively: Betaine aldehyde + NADP+ + H2O <=> Betaine + NADPH + 2 H+ (R02566, EC 1.2.1.8). Catalysed by betaine-aldehyde dehydrogenase: PP4_45650, betB.

C1-unit interconversion, prokaryotes (module M00140, partly present):
1. Tetrahydrofolate <=> 5,10-Methylenetetrahydrofolate. 5,10-Methylenetetrahydrofolate + Glycine + H2O <=> Tetrahydrofolate + L-Serine (R00945, EC 2.1.2.1). Catalysed by glycine hydroxymethyltransferase: glyA (PP4_03490), glyA (PP4_31280), glyA (PP4_46040).
2. 5,10-Methylenetetrahydrofolate <=> 5,10-Methenyltetrahydrofolate. 5,10-Methylenetetrahydrofolate + NADP+ <=> 5,10-Methenyltetrahydrofolate + NADPH (R01220, EC 1.5.1.5). Catalysed by methylenetetrahydrofolate dehydrogenase (NADP+) / methenyltetrahydrofolate cyclohydrolase: folD (PP4_19950), folD (PP4_35230).
3. 5,10-Methenyltetrahydrofolate <=> 10-Formyltetrahydrofolate. 5,10-Methenyltetrahydrofolate + H2O <=> 10-Formyltetrahydrofolate + H+ (R01655, EC 3.5.4.9). Catalysed by methylenetetrahydrofolate dehydrogenase (NADP+) / methenyltetrahydrofolate cyclohydrolase: folD.
4. 10-Formyltetrahydrofolate <=> Tetrahydrofolate. Reaction R00943. No gene is listed for this step.

Methionine degradation (module M00035, partly present):
1. L-Methionine => S-Adenosyl-L-methionine. Orthophosphate + Diphosphate + S-Adenosyl-L-methionine <=> ATP + L-Methionine + H2O (R00177, EC 2.5.1.6). Catalysed by S-adenosylmethionine synthetase: metK (PP4_50320).
2. S-Adenosyl-L-methionine => S-Adenosyl-L-homocysteine. Reaction R04858. No gene is listed for this step.
3. S-Adenosyl-L-homocysteine => L-Homocysteine. S-Adenosyl-L-homocysteine + H2O <=> Adenosine + L-Homocysteine (R00192, EC 3.13.2.1). Catalysed by adenosylhomocysteinase: ahcY (PP4_50410).
4. L-Serine + L-Homocysteine => L-Cystathionine. Reaction R01290. No gene is listed for this step.

Further reactions:
- L-Cystathionine => L-Cysteine. L-Cystathionine + H2O <=> L-Cysteine + Ammonia + 2-Oxobutanoate (R01001, EC 4.4.1.1). Catalysed by cystathionine gamma-lyase: PP4_12060.
- 5-Methyltetrahydrofolate <=> Tetrahydrofolate. 5-Methyltetrahydrofolate + L-Homocysteine <=> Tetrahydrofolate + L-Methionine (R00946, EC 2.1.1.13). Catalysed by 5-methyltetrahydrofolate--homocysteine methyltransferase: metH (PP4_34400).
- Tetrahydrofolate <=> 5,10-Methylenetetrahydrofolate. [Protein]-S8-aminomethyldihydrolipoyllysine + Tetrahydrofolate <=> Dihydrolipoylprotein + 5,10-Methylenetetrahydrofolate + Ammonia (R04125, EC 2.1.2.10). Catalysed by glycine cleavage system T protein (aminomethyltransferase): gcvT (PP4_43240), gcvT (PP4_52660).
- 5,10-Methylenetetrahydrofolate <=> Dihydrofolate. dUMP + 5,10-Methylenetetrahydrofolate <=> Dihydrofolate + dTMP (R02101, EC 2.1.1.45). Catalysed by thymidylate synthase: thyA (PP4_52060).
- Dihydrofolate <=> Tetrahydrofolate. Tetrahydrofolate + NAD+ <=> Dihydrofolate + NADH + H+ (R00936, EC 1.5.1.3). Catalysed by dihydrofolate reductase: folA (PP4_51950); dihydromonapterin reductase / dihydrofolate reductase: folM (PP4_07280).
- Dihydrofolate <=> Tetrahydrofolate. Tetrahydrofolate + NADP+ <=> Dihydrofolate + NADPH + H+ (R00939, EC 1.5.1.3). Catalysed by dihydrofolate reductase: folA; dihydromonapterin reductase / dihydrofolate reductase: folM.
- 5,10-Methylenetetrahydrofolate <=> Tetrahydrofolate. 5,10-Methylenetetrahydrofolate + dUMP + NADPH + H+ <=> Tetrahydrofolate + dTMP + NADP+ (R06613, EC 2.1.1.148). Catalysed by thymidylate synthase (FAD): thyX (PP4_02980).
- 5,10-Methylenetetrahydrofolate => 5-Methyltetrahydrofolate. 5-Methyltetrahydrofolate + NAD+ <=> 5,10-Methylenetetrahydrofolate + NADH + H+ (R07168, EC 1.5.1.54). Catalysed by methylenetetrahydrofolate reductase (NADH): PP4_07190, metF (PP4_50420).
- 5,10-Methenyltetrahydrofolate => Folinic acid. Folinic acid <=> 5,10-Methenyltetrahydrofolate + H2O (R02300, EC 2.1.2.10). Catalysed by glycine cleavage system T protein (aminomethyltransferase): gcvT.
- Folinic acid => 5,10-Methenyltetrahydrofolate. ATP + Folinic acid + H+ <=> ADP + Orthophosphate + 5,10-Methenyltetrahydrofolate (R02301, EC 6.3.3.2). Catalysed by 5-formyltetrahydrofolate cyclo-ligase: PP4_52760.
- 5,10-Methenyltetrahydrofolate => Tetrahydrofolate. 5'-Phosphoribosylglycinamide + 5,10-Methenyltetrahydrofolate + H2O <=> 5'-Phosphoribosyl-N-formylglycinamide + Tetrahydrofolate (R04326, EC 2.1.2.2). Catalysed by phosphoribosylglycinamide formyltransferase 1: purN (PP4_41070).
- 10-Formyltetrahydrofolate => Tetrahydrofolate. 10-Formyltetrahydrofolate + H2O <=> Formate + Tetrahydrofolate (R00944, EC 3.5.1.10). Catalysed by formyltetrahydrofolate deformylase: purU (PP4_03540), purU (PP4_09140), purU (PP4_19960).
- 10-Formyltetrahydrofolate <=> Tetrahydrofolate. 10-Formyltetrahydrofolate + 5'-Phosphoribosylglycinamide <=> Tetrahydrofolate + 5'-Phosphoribosyl-N-formylglycinamide (R04325, EC 2.1.2.2). Catalysed by phosphoribosylglycinamide formyltransferase 1: purN.
- 10-Formyltetrahydrofolate <=> Tetrahydrofolate. 10-Formyltetrahydrofolate + 1-(5'-Phosphoribosyl)-5-amino-4-imidazolecarboxamide <=> Tetrahydrofolate + 1-(5'-Phosphoribosyl)-5-formamido-4-imidazolecarboxamide (R04560, EC 2.1.2.3). Catalysed by phosphoribosylaminoimidazolecarboxamide formyltransferase / IMP cyclohydrolase: purH (PP4_48890).
- Folate => Tetrahydrofolate. Tetrahydrofolate + 2 NAD+ <=> Folate + 2 NADH + 2 H+ (R00937, EC 1.5.1.3). Catalysed by dihydrofolate reductase: folA.
- Folate => Tetrahydrofolate. Tetrahydrofolate + 2 NADP+ <=> Folate + 2 NADPH + 2 H+ (R00940, EC 1.5.1.3). Catalysed by dihydrofolate reductase: folA.
- Folate <=> Dihydrofolate. Dihydrofolate + NAD+ <=> Folate + NADH + H+ (R02235, EC 1.5.1.3). Catalysed by dihydrofolate reductase: folA.
- Folate <=> Dihydrofolate. Dihydrofolate + NADP+ <=> Folate + NADPH + H+ (R02236, EC 1.5.1.3). Catalysed by dihydrofolate reductase: folA.

Other genes on the map:
- gcvP (PP4_31290): glycine dehydrogenase [K00281; EC 1.4.4.2]
- gcvP (PP4_43220): glycine dehydrogenase [K00281; EC 1.4.4.2]
- gcvP (PP4_52640): glycine dehydrogenase [K00281; EC 1.4.4.2]
- bkdC (PP4_13570): dihydrolipoyl dehydrogenase BkdC [K00382; EC 1.8.1.4]
- lpd (PP4_15710): dihydrolipoyl dehydrogenase [K00382; EC 1.8.1.4]
- lpd (PP4_54290): dihydrolipoyl dehydrogenase [K00382; EC 1.8.1.4]
- gcvH (PP4_31300): glycine cleavage system H-protein [K02437]
- gcvH (PP4_43210): glycine cleavage system H-protein [K02437]
- gcvH (PP4_52650): glycine cleavage system H-protein [K02437]

Modules complete in this genome:
- Betaine biosynthesis, choline => betaine (M00555)
- Glycine cleavage system (M00621)
